Nitrogen metabolism in Bacillus cereus BMG1 7
Subsystem of AGORA2 Bacillus cereus BMG1 7, a genome-scale metabolic model of Bacillus cereus BMG1 7, version 2.01. It holds 6 reactions and 6 genes.

1. carbamate hydro-lyase, EC 4.2.1.104
   Cyanate + Water => Carbamate  (cytosol)
   Genes: WP_016090269.1 or IES_RS12915

2. carbamate hydro-lyase, EC 4.2.1.104
   Carbamate + 2 proton <=> Carbon dioxide + Ammonium  (cytosol)
   Genes: WP_016090269.1 or IES_RS12915

3. Cyanate C-N-lyase
   Cyanate + proton + Bicarbonate <=> Carbamate + Carbon dioxide  (cytosol)
   Genes: WP_016090269.1 or IES_RS12915

4. NADH:hydroxylamine oxidoreductase
   Water + Nicotinamide adenine dinucleotide + Ammonium <=> 2 proton + Hydroxylamine + Nicotinamide adenine dinucleotide - reduced  (cytosol)
   Genes: WP_002101147.1 or IES_RS09225

5. nitric oxide dioxygenase, EC 1.14.12.17
   Nicotinamide adenine dinucleotide - reduced + 2 Nitric oxide + 2 O2 => proton + Nicotinamide adenine dinucleotide + 2 Nitrate  (cytosol)
   Genes: 1053196.3.2576_87.peg or 1053196.3.3336_87.peg

6. nitric oxide dioxygenase, EC 1.14.12.17
   Nicotinamide adenine dinucleotide phosphate - reduced + 2 Nitric oxide + 2 O2 => proton + Nicotinamide adenine dinucleotide phosphate + 2 Nitrate  (cytosol)
   Genes: 1053196.3.2576_87.peg or 1053196.3.3336_87.peg